pcSecPichia_NG (edkerk/pcSecYeastSpecies): Reactions with no subsystem (part 106 of 116)
Organism: Komagataella phaffii GS115
18053 reactions and 849 genes.

17168. r_PAS_chr4_0261_peptide_translation
   1530 H2O + 765 ATP + 765 GTP + 19 L-Tyrosyl-tRNA(Tyr) + 19 L-Alanyl-tRNA(Ala) + 20 L-Arginyl-tRNA(Arg) + 27 L-Asparaginyl-tRNA(Asn) + 4 L-Cysteinyl-tRNA(Cys) + 12 L-Glutaminyl-tRNA(Gln) + 16 Glycyl-tRNA(Gly) + 9 L-Histidyl-tRNA(His) + 21 L-Isoleucyl-tRNA(Ile) + 41 L-Leucyl-tRNA(Leu) + 19 L-Lysine-tRNA (Lys) + 10 L-Methionyl-tRNA (Met) + 21 L-Phenylalanyl-tRNA(Phe) + 11 L-Prolyl-tRNA(Pro) + 34 L-Seryl-tRNA(Ser) + 23 L-Threonyl-tRNA(Thr) + 3 L-Tryptophanyl-tRNA(Trp) + 20 L-Valyl-tRNA(Val) + 31 L-Aspartyl-tRNA(Asp) + 22 L-Glutamyl-tRNA(Glu) => 1530 H+ + 1530 Phosphate + 765 ADP + 765 GDP + 19 tRNA(Tyr) + 19 tRNA(Ala) + 20 tRNA(Arg) + 27 tRNA(Asn) + 4 tRNA(Cys) + 12 tRNA(Gln) + 16 tRNA(Gly) + 9 tRNA(His) + 21 tRNA(Ile) + 41 tRNA(Leu) + 19 tRNA(Lys) + 10 tRNA(Met) + 21 tRNA(Phe) + 11 tRNA(Pro) + 34 tRNA(Ser) + 23 tRNA(Thr) + 3 tRNA(Trp) + 20 tRNA(Val) + 31 tRNA(Asp) + 22 tRNA (Glu) + PAS_chr4_0261_peptide  (cytoplasm)

17169. r_PAS_chr4_0297_peptide_translation
   2294 H2O + 1147 ATP + 1147 GTP + 10 L-Tyrosyl-tRNA(Tyr) + 37 L-Alanyl-tRNA(Ala) + 22 L-Arginyl-tRNA(Arg) + 35 L-Asparaginyl-tRNA(Asn) + 4 L-Cysteinyl-tRNA(Cys) + 33 L-Glutaminyl-tRNA(Gln) + 27 Glycyl-tRNA(Gly) + 9 L-Histidyl-tRNA(His) + 31 L-Isoleucyl-tRNA(Ile) + 61 L-Leucyl-tRNA(Leu) + 42 L-Lysine-tRNA (Lys) + 8 L-Methionyl-tRNA (Met) + 24 L-Phenylalanyl-tRNA(Phe) + 27 L-Prolyl-tRNA(Pro) + 59 L-Seryl-tRNA(Ser) + 28 L-Threonyl-tRNA(Thr) + 4 L-Tryptophanyl-tRNA(Trp) + 36 L-Valyl-tRNA(Val) + 39 L-Aspartyl-tRNA(Asp) + 37 L-Glutamyl-tRNA(Glu) => 2294 H+ + 2294 Phosphate + 1147 ADP + 1147 GDP + 10 tRNA(Tyr) + 37 tRNA(Ala) + 22 tRNA(Arg) + 35 tRNA(Asn) + 4 tRNA(Cys) + 33 tRNA(Gln) + 27 tRNA(Gly) + 9 tRNA(His) + 31 tRNA(Ile) + 61 tRNA(Leu) + 42 tRNA(Lys) + 8 tRNA(Met) + 24 tRNA(Phe) + 27 tRNA(Pro) + 59 tRNA(Ser) + 28 tRNA(Thr) + 4 tRNA(Trp) + 36 tRNA(Val) + 39 tRNA(Asp) + 37 tRNA (Glu) + PAS_chr4_0297_peptide  (cytoplasm)

17170. r_PAS_chr4_0322_peptide_translation
   2078 H2O + 1039 ATP + 1039 GTP + 6 L-Tyrosyl-tRNA(Tyr) + 37 L-Alanyl-tRNA(Ala) + 20 L-Arginyl-tRNA(Arg) + 25 L-Asparaginyl-tRNA(Asn) + 4 L-Cysteinyl-tRNA(Cys) + 36 L-Glutaminyl-tRNA(Gln) + 51 Glycyl-tRNA(Gly) + 3 L-Histidyl-tRNA(His) + 31 L-Isoleucyl-tRNA(Ile) + 34 L-Leucyl-tRNA(Leu) + 46 L-Lysine-tRNA (Lys) + 47 L-Methionyl-tRNA (Met) + 21 L-Phenylalanyl-tRNA(Phe) + 14 L-Prolyl-tRNA(Pro) + 33 L-Seryl-tRNA(Ser) + 23 L-Threonyl-tRNA(Thr) + 31 L-Valyl-tRNA(Val) + 26 L-Aspartyl-tRNA(Asp) + 31 L-Glutamyl-tRNA(Glu) => 2078 H+ + 2078 Phosphate + 1039 ADP + 1039 GDP + 6 tRNA(Tyr) + 37 tRNA(Ala) + 20 tRNA(Arg) + 25 tRNA(Asn) + 4 tRNA(Cys) + 36 tRNA(Gln) + 51 tRNA(Gly) + 3 tRNA(His) + 31 tRNA(Ile) + 34 tRNA(Leu) + 46 tRNA(Lys) + 47 tRNA(Met) + 21 tRNA(Phe) + 14 tRNA(Pro) + 33 tRNA(Ser) + 23 tRNA(Thr) + 31 tRNA(Val) + 26 tRNA(Asp) + 31 tRNA (Glu) + PAS_chr4_0322_peptide  (cytoplasm)

17171. r_PAS_chr4_0395_peptide_translation
   2662 H2O + 1331 ATP + 1331 GTP + 21 L-Tyrosyl-tRNA(Tyr) + 46 L-Alanyl-tRNA(Ala) + 14 L-Arginyl-tRNA(Arg) + 23 L-Asparaginyl-tRNA(Asn) + 3 L-Cysteinyl-tRNA(Cys) + 21 L-Glutaminyl-tRNA(Gln) + 29 Glycyl-tRNA(Gly) + 11 L-Histidyl-tRNA(His) + 43 L-Isoleucyl-tRNA(Ile) + 69 L-Leucyl-tRNA(Leu) + 58 L-Lysine-tRNA (Lys) + 5 L-Methionyl-tRNA (Met) + 24 L-Phenylalanyl-tRNA(Phe) + 31 L-Prolyl-tRNA(Pro) + 60 L-Seryl-tRNA(Ser) + 38 L-Threonyl-tRNA(Thr) + 7 L-Tryptophanyl-tRNA(Trp) + 60 L-Valyl-tRNA(Val) + 48 L-Aspartyl-tRNA(Asp) + 54 L-Glutamyl-tRNA(Glu) => 2662 H+ + 2662 Phosphate + 1331 ADP + 1331 GDP + 21 tRNA(Tyr) + 46 tRNA(Ala) + 14 tRNA(Arg) + 23 tRNA(Asn) + 3 tRNA(Cys) + 21 tRNA(Gln) + 29 tRNA(Gly) + 11 tRNA(His) + 43 tRNA(Ile) + 69 tRNA(Leu) + 58 tRNA(Lys) + 5 tRNA(Met) + 24 tRNA(Phe) + 31 tRNA(Pro) + 60 tRNA(Ser) + 38 tRNA(Thr) + 7 tRNA(Trp) + 60 tRNA(Val) + 48 tRNA(Asp) + 54 tRNA (Glu) + PAS_chr4_0395_peptide  (cytoplasm)

17172. r_PAS_chr4_0403_peptide_translation
   798 H2O + 399 ATP + 399 GTP + 10 L-Tyrosyl-tRNA(Tyr) + 8 L-Alanyl-tRNA(Ala) + 7 L-Arginyl-tRNA(Arg) + 8 L-Asparaginyl-tRNA(Asn) + 16 L-Glutaminyl-tRNA(Gln) + 4 Glycyl-tRNA(Gly) + L-Histidyl-tRNA(His) + 16 L-Isoleucyl-tRNA(Ile) + 25 L-Leucyl-tRNA(Leu) + 18 L-Lysine-tRNA (Lys) + 3 L-Methionyl-tRNA (Met) + 11 L-Phenylalanyl-tRNA(Phe) + 10 L-Prolyl-tRNA(Pro) + 17 L-Seryl-tRNA(Ser) + 11 L-Threonyl-tRNA(Thr) + 5 L-Tryptophanyl-tRNA(Trp) + 13 L-Valyl-tRNA(Val) + 8 L-Aspartyl-tRNA(Asp) + 8 L-Glutamyl-tRNA(Glu) => 798 H+ + 798 Phosphate + 399 ADP + 399 GDP + 10 tRNA(Tyr) + 8 tRNA(Ala) + 7 tRNA(Arg) + 8 tRNA(Asn) + 16 tRNA(Gln) + 4 tRNA(Gly) + tRNA(His) + 16 tRNA(Ile) + 25 tRNA(Leu) + 18 tRNA(Lys) + 3 tRNA(Met) + 11 tRNA(Phe) + 10 tRNA(Pro) + 17 tRNA(Ser) + 11 tRNA(Thr) + 5 tRNA(Trp) + 13 tRNA(Val) + 8 tRNA(Asp) + 8 tRNA (Glu) + PAS_chr4_0403_peptide  (cytoplasm)

17173. r_PAS_chr4_0484_peptide_translation
   3574 H2O + 1787 ATP + 1787 GTP + 29 L-Tyrosyl-tRNA(Tyr) + 51 L-Alanyl-tRNA(Ala) + 40 L-Arginyl-tRNA(Arg) + 35 L-Asparaginyl-tRNA(Asn) + 12 L-Cysteinyl-tRNA(Cys) + 48 L-Glutaminyl-tRNA(Gln) + 52 Glycyl-tRNA(Gly) + 22 L-Histidyl-tRNA(His) + 49 L-Isoleucyl-tRNA(Ile) + 100 L-Leucyl-tRNA(Leu) + 41 L-Lysine-tRNA (Lys) + 22 L-Methionyl-tRNA (Met) + 40 L-Phenylalanyl-tRNA(Phe) + 57 L-Prolyl-tRNA(Pro) + 95 L-Seryl-tRNA(Ser) + 51 L-Threonyl-tRNA(Thr) + 3 L-Tryptophanyl-tRNA(Trp) + 62 L-Valyl-tRNA(Val) + 50 L-Aspartyl-tRNA(Asp) + 34 L-Glutamyl-tRNA(Glu) => 3574 H+ + 3574 Phosphate + 1787 ADP + 1787 GDP + 29 tRNA(Tyr) + 51 tRNA(Ala) + 40 tRNA(Arg) + 35 tRNA(Asn) + 12 tRNA(Cys) + 48 tRNA(Gln) + 52 tRNA(Gly) + 22 tRNA(His) + 49 tRNA(Ile) + 100 tRNA(Leu) + 41 tRNA(Lys) + 22 tRNA(Met) + 40 tRNA(Phe) + 57 tRNA(Pro) + 95 tRNA(Ser) + 51 tRNA(Thr) + 3 tRNA(Trp) + 62 tRNA(Val) + 50 tRNA(Asp) + 34 tRNA (Glu) + PAS_chr4_0484_peptide  (cytoplasm)

17174. r_PAS_chr4_0552_peptide_translation
   2586 H2O + 1293 ATP + 1293 GTP + 10 L-Tyrosyl-tRNA(Tyr) + 70 L-Alanyl-tRNA(Ala) + 26 L-Arginyl-tRNA(Arg) + 33 L-Asparaginyl-tRNA(Asn) + 3 L-Cysteinyl-tRNA(Cys) + 22 L-Glutaminyl-tRNA(Gln) + 52 Glycyl-tRNA(Gly) + 4 L-Histidyl-tRNA(His) + 39 L-Isoleucyl-tRNA(Ile) + 46 L-Leucyl-tRNA(Leu) + 50 L-Lysine-tRNA (Lys) + 10 L-Methionyl-tRNA (Met) + 30 L-Phenylalanyl-tRNA(Phe) + 26 L-Prolyl-tRNA(Pro) + 37 L-Seryl-tRNA(Ser) + 47 L-Threonyl-tRNA(Thr) + L-Tryptophanyl-tRNA(Trp) + 40 L-Valyl-tRNA(Val) + 46 L-Aspartyl-tRNA(Asp) + 54 L-Glutamyl-tRNA(Glu) => 2586 H+ + 2586 Phosphate + 1293 ADP + 1293 GDP + 10 tRNA(Tyr) + 70 tRNA(Ala) + 26 tRNA(Arg) + 33 tRNA(Asn) + 3 tRNA(Cys) + 22 tRNA(Gln) + 52 tRNA(Gly) + 4 tRNA(His) + 39 tRNA(Ile) + 46 tRNA(Leu) + 50 tRNA(Lys) + 10 tRNA(Met) + 30 tRNA(Phe) + 26 tRNA(Pro) + 37 tRNA(Ser) + 47 tRNA(Thr) + tRNA(Trp) + 40 tRNA(Val) + 46 tRNA(Asp) + 54 tRNA (Glu) + PAS_chr4_0552_peptide  (cytoplasm)

17175. r_PAS_chr4_0600_peptide_translation
   3134 H2O + 1567 ATP + 1567 GTP + 36 L-Tyrosyl-tRNA(Tyr) + 54 L-Alanyl-tRNA(Ala) + 35 L-Arginyl-tRNA(Arg) + 40 L-Asparaginyl-tRNA(Asn) + 17 L-Cysteinyl-tRNA(Cys) + 31 L-Glutaminyl-tRNA(Gln) + 40 Glycyl-tRNA(Gly) + 13 L-Histidyl-tRNA(His) + 44 L-Isoleucyl-tRNA(Ile) + 72 L-Leucyl-tRNA(Leu) + 36 L-Lysine-tRNA (Lys) + 14 L-Methionyl-tRNA (Met) + 35 L-Phenylalanyl-tRNA(Phe) + 41 L-Prolyl-tRNA(Pro) + 71 L-Seryl-tRNA(Ser) + 61 L-Threonyl-tRNA(Thr) + 7 L-Tryptophanyl-tRNA(Trp) + 51 L-Valyl-tRNA(Val) + 43 L-Aspartyl-tRNA(Asp) + 42 L-Glutamyl-tRNA(Glu) => 3134 H+ + 3134 Phosphate + 1567 ADP + 1567 GDP + 36 tRNA(Tyr) + 54 tRNA(Ala) + 35 tRNA(Arg) + 40 tRNA(Asn) + 17 tRNA(Cys) + 31 tRNA(Gln) + 40 tRNA(Gly) + 13 tRNA(His) + 44 tRNA(Ile) + 72 tRNA(Leu) + 36 tRNA(Lys) + 14 tRNA(Met) + 35 tRNA(Phe) + 41 tRNA(Pro) + 71 tRNA(Ser) + 61 tRNA(Thr) + 7 tRNA(Trp) + 51 tRNA(Val) + 43 tRNA(Asp) + 42 tRNA (Glu) + PAS_chr4_0600_peptide  (cytoplasm)

17176. r_PAS_chr4_0606_peptide_translation
   4158 H2O + 2079 ATP + 2079 GTP + 20 L-Tyrosyl-tRNA(Tyr) + 56 L-Alanyl-tRNA(Ala) + 17 L-Arginyl-tRNA(Arg) + 44 L-Asparaginyl-tRNA(Asn) + 6 L-Cysteinyl-tRNA(Cys) + 34 L-Glutaminyl-tRNA(Gln) + 42 Glycyl-tRNA(Gly) + 20 L-Histidyl-tRNA(His) + 66 L-Isoleucyl-tRNA(Ile) + 75 L-Leucyl-tRNA(Leu) + 82 L-Lysine-tRNA (Lys) + 8 L-Methionyl-tRNA (Met) + 23 L-Phenylalanyl-tRNA(Phe) + 33 L-Prolyl-tRNA(Pro) + 112 L-Seryl-tRNA(Ser) + 94 L-Threonyl-tRNA(Thr) + 2 L-Tryptophanyl-tRNA(Trp) + 72 L-Valyl-tRNA(Val) + 91 L-Aspartyl-tRNA(Asp) + 142 L-Glutamyl-tRNA(Glu) => 4158 H+ + 4158 Phosphate + 2079 ADP + 2079 GDP + 20 tRNA(Tyr) + 56 tRNA(Ala) + 17 tRNA(Arg) + 44 tRNA(Asn) + 6 tRNA(Cys) + 34 tRNA(Gln) + 42 tRNA(Gly) + 20 tRNA(His) + 66 tRNA(Ile) + 75 tRNA(Leu) + 82 tRNA(Lys) + 8 tRNA(Met) + 23 tRNA(Phe) + 33 tRNA(Pro) + 112 tRNA(Ser) + 94 tRNA(Thr) + 2 tRNA(Trp) + 72 tRNA(Val) + 91 tRNA(Asp) + 142 tRNA (Glu) + PAS_chr4_0606_peptide  (cytoplasm)

17177. r_PAS_chr4_0650_peptide_translation
   610 H2O + 305 ATP + 305 GTP + 2 L-Tyrosyl-tRNA(Tyr) + 6 L-Alanyl-tRNA(Ala) + 8 L-Arginyl-tRNA(Arg) + 7 L-Asparaginyl-tRNA(Asn) + 5 L-Glutaminyl-tRNA(Gln) + 7 Glycyl-tRNA(Gly) + 3 L-Histidyl-tRNA(His) + 11 L-Isoleucyl-tRNA(Ile) + 10 L-Leucyl-tRNA(Leu) + 21 L-Lysine-tRNA (Lys) + 2 L-Methionyl-tRNA (Met) + 4 L-Phenylalanyl-tRNA(Phe) + 5 L-Prolyl-tRNA(Pro) + 19 L-Seryl-tRNA(Ser) + 12 L-Threonyl-tRNA(Thr) + 3 L-Tryptophanyl-tRNA(Trp) + 9 L-Valyl-tRNA(Val) + 6 L-Aspartyl-tRNA(Asp) + 12 L-Glutamyl-tRNA(Glu) => 610 H+ + 610 Phosphate + 305 ADP + 305 GDP + 2 tRNA(Tyr) + 6 tRNA(Ala) + 8 tRNA(Arg) + 7 tRNA(Asn) + 5 tRNA(Gln) + 7 tRNA(Gly) + 3 tRNA(His) + 11 tRNA(Ile) + 10 tRNA(Leu) + 21 tRNA(Lys) + 2 tRNA(Met) + 4 tRNA(Phe) + 5 tRNA(Pro) + 19 tRNA(Ser) + 12 tRNA(Thr) + 3 tRNA(Trp) + 9 tRNA(Val) + 6 tRNA(Asp) + 12 tRNA (Glu) + PAS_chr4_0650_peptide  (cytoplasm)

17178. r_PAS_chr4_0695_peptide_translation
   2490 H2O + 1245 ATP + 1245 GTP + 25 L-Tyrosyl-tRNA(Tyr) + 22 L-Alanyl-tRNA(Ala) + 29 L-Arginyl-tRNA(Arg) + 49 L-Asparaginyl-tRNA(Asn) + 8 L-Cysteinyl-tRNA(Cys) + 24 L-Glutaminyl-tRNA(Gln) + 19 Glycyl-tRNA(Gly) + 9 L-Histidyl-tRNA(His) + 57 L-Isoleucyl-tRNA(Ile) + 63 L-Leucyl-tRNA(Leu) + 53 L-Lysine-tRNA (Lys) + 14 L-Methionyl-tRNA (Met) + 31 L-Phenylalanyl-tRNA(Phe) + 18 L-Prolyl-tRNA(Pro) + 51 L-Seryl-tRNA(Ser) + 35 L-Threonyl-tRNA(Thr) + 4 L-Tryptophanyl-tRNA(Trp) + 28 L-Valyl-tRNA(Val) + 41 L-Aspartyl-tRNA(Asp) + 42 L-Glutamyl-tRNA(Glu) => 2490 H+ + 2490 Phosphate + 1245 ADP + 1245 GDP + 25 tRNA(Tyr) + 22 tRNA(Ala) + 29 tRNA(Arg) + 49 tRNA(Asn) + 8 tRNA(Cys) + 24 tRNA(Gln) + 19 tRNA(Gly) + 9 tRNA(His) + 57 tRNA(Ile) + 63 tRNA(Leu) + 53 tRNA(Lys) + 14 tRNA(Met) + 31 tRNA(Phe) + 18 tRNA(Pro) + 51 tRNA(Ser) + 35 tRNA(Thr) + 4 tRNA(Trp) + 28 tRNA(Val) + 41 tRNA(Asp) + 42 tRNA (Glu) + PAS_chr4_0695_peptide  (cytoplasm)

17179. r_PAS_chr4_0746_peptide_translation
   2730 H2O + 1365 ATP + 1365 GTP + 12 L-Tyrosyl-tRNA(Tyr) + 43 L-Alanyl-tRNA(Ala) + 26 L-Arginyl-tRNA(Arg) + 62 L-Asparaginyl-tRNA(Asn) + 4 L-Cysteinyl-tRNA(Cys) + 31 L-Glutaminyl-tRNA(Gln) + 18 Glycyl-tRNA(Gly) + 13 L-Histidyl-tRNA(His) + 30 L-Isoleucyl-tRNA(Ile) + 60 L-Leucyl-tRNA(Leu) + 59 L-Lysine-tRNA (Lys) + 9 L-Methionyl-tRNA (Met) + 22 L-Phenylalanyl-tRNA(Phe) + 42 L-Prolyl-tRNA(Pro) + 97 L-Seryl-tRNA(Ser) + 37 L-Threonyl-tRNA(Thr) + 7 L-Tryptophanyl-tRNA(Trp) + 36 L-Valyl-tRNA(Val) + 36 L-Aspartyl-tRNA(Asp) + 38 L-Glutamyl-tRNA(Glu) => 2730 H+ + 2730 Phosphate + 1365 ADP + 1365 GDP + 12 tRNA(Tyr) + 43 tRNA(Ala) + 26 tRNA(Arg) + 62 tRNA(Asn) + 4 tRNA(Cys) + 31 tRNA(Gln) + 18 tRNA(Gly) + 13 tRNA(His) + 30 tRNA(Ile) + 60 tRNA(Leu) + 59 tRNA(Lys) + 9 tRNA(Met) + 22 tRNA(Phe) + 42 tRNA(Pro) + 97 tRNA(Ser) + 37 tRNA(Thr) + 7 tRNA(Trp) + 36 tRNA(Val) + 36 tRNA(Asp) + 38 tRNA (Glu) + PAS_chr4_0746_peptide  (cytoplasm)

17180. r_PAS_chr4_0775_peptide_translation
   850 H2O + 425 ATP + 425 GTP + 18 L-Tyrosyl-tRNA(Tyr) + 11 L-Alanyl-tRNA(Ala) + 8 L-Arginyl-tRNA(Arg) + 8 L-Asparaginyl-tRNA(Asn) + 6 L-Glutaminyl-tRNA(Gln) + 8 Glycyl-tRNA(Gly) + 3 L-Histidyl-tRNA(His) + 24 L-Isoleucyl-tRNA(Ile) + 27 L-Leucyl-tRNA(Leu) + 12 L-Lysine-tRNA (Lys) + 4 L-Methionyl-tRNA (Met) + 18 L-Phenylalanyl-tRNA(Phe) + 4 L-Prolyl-tRNA(Pro) + 16 L-Seryl-tRNA(Ser) + 10 L-Threonyl-tRNA(Thr) + 4 L-Tryptophanyl-tRNA(Trp) + 19 L-Valyl-tRNA(Val) + 5 L-Aspartyl-tRNA(Asp) + 7 L-Glutamyl-tRNA(Glu) => 850 H+ + 850 Phosphate + 425 ADP + 425 GDP + 18 tRNA(Tyr) + 11 tRNA(Ala) + 8 tRNA(Arg) + 8 tRNA(Asn) + 6 tRNA(Gln) + 8 tRNA(Gly) + 3 tRNA(His) + 24 tRNA(Ile) + 27 tRNA(Leu) + 12 tRNA(Lys) + 4 tRNA(Met) + 18 tRNA(Phe) + 4 tRNA(Pro) + 16 tRNA(Ser) + 10 tRNA(Thr) + 4 tRNA(Trp) + 19 tRNA(Val) + 5 tRNA(Asp) + 7 tRNA (Glu) + PAS_chr4_0775_peptide  (cytoplasm)

17181. r_PAS_chr4_0798_peptide_translation
   3798 H2O + 1899 ATP + 1899 GTP + 26 L-Tyrosyl-tRNA(Tyr) + 75 L-Alanyl-tRNA(Ala) + 38 L-Arginyl-tRNA(Arg) + 49 L-Asparaginyl-tRNA(Asn) + 10 L-Cysteinyl-tRNA(Cys) + 35 L-Glutaminyl-tRNA(Gln) + 39 Glycyl-tRNA(Gly) + 16 L-Histidyl-tRNA(His) + 73 L-Isoleucyl-tRNA(Ile) + 115 L-Leucyl-tRNA(Leu) + 73 L-Lysine-tRNA (Lys) + 16 L-Methionyl-tRNA (Met) + 37 L-Phenylalanyl-tRNA(Phe) + 22 L-Prolyl-tRNA(Pro) + 71 L-Seryl-tRNA(Ser) + 50 L-Threonyl-tRNA(Thr) + 5 L-Tryptophanyl-tRNA(Trp) + 65 L-Valyl-tRNA(Val) + 58 L-Aspartyl-tRNA(Asp) + 76 L-Glutamyl-tRNA(Glu) => 3798 H+ + 3798 Phosphate + 1899 ADP + 1899 GDP + 26 tRNA(Tyr) + 75 tRNA(Ala) + 38 tRNA(Arg) + 49 tRNA(Asn) + 10 tRNA(Cys) + 35 tRNA(Gln) + 39 tRNA(Gly) + 16 tRNA(His) + 73 tRNA(Ile) + 115 tRNA(Leu) + 73 tRNA(Lys) + 16 tRNA(Met) + 37 tRNA(Phe) + 22 tRNA(Pro) + 71 tRNA(Ser) + 50 tRNA(Thr) + 5 tRNA(Trp) + 65 tRNA(Val) + 58 tRNA(Asp) + 76 tRNA (Glu) + PAS_chr4_0798_peptide  (cytoplasm)

17182. r_PAS_chr4_0844_peptide_translation
   1890 H2O + 945 ATP + 945 GTP + 16 L-Tyrosyl-tRNA(Tyr) + 45 L-Alanyl-tRNA(Ala) + 7 L-Arginyl-tRNA(Arg) + 18 L-Asparaginyl-tRNA(Asn) + 6 L-Cysteinyl-tRNA(Cys) + 19 L-Glutaminyl-tRNA(Gln) + 20 Glycyl-tRNA(Gly) + 13 L-Histidyl-tRNA(His) + 28 L-Isoleucyl-tRNA(Ile) + 39 L-Leucyl-tRNA(Leu) + 38 L-Lysine-tRNA (Lys) + 5 L-Methionyl-tRNA (Met) + 19 L-Phenylalanyl-tRNA(Phe) + 24 L-Prolyl-tRNA(Pro) + 27 L-Seryl-tRNA(Ser) + 19 L-Threonyl-tRNA(Thr) + 4 L-Tryptophanyl-tRNA(Trp) + 36 L-Valyl-tRNA(Val) + 34 L-Aspartyl-tRNA(Asp) + 55 L-Glutamyl-tRNA(Glu) => 1890 H+ + 1890 Phosphate + 945 ADP + 945 GDP + 16 tRNA(Tyr) + 45 tRNA(Ala) + 7 tRNA(Arg) + 18 tRNA(Asn) + 6 tRNA(Cys) + 19 tRNA(Gln) + 20 tRNA(Gly) + 13 tRNA(His) + 28 tRNA(Ile) + 39 tRNA(Leu) + 38 tRNA(Lys) + 5 tRNA(Met) + 19 tRNA(Phe) + 24 tRNA(Pro) + 27 tRNA(Ser) + 19 tRNA(Thr) + 4 tRNA(Trp) + 36 tRNA(Val) + 34 tRNA(Asp) + 55 tRNA (Glu) + PAS_chr4_0844_peptide  (cytoplasm)

17183. r_PAS_chr4_0852_peptide_translation
   1822 H2O + 911 ATP + 911 GTP + 20 L-Tyrosyl-tRNA(Tyr) + 14 L-Alanyl-tRNA(Ala) + 22 L-Arginyl-tRNA(Arg) + 25 L-Asparaginyl-tRNA(Asn) + 4 L-Cysteinyl-tRNA(Cys) + 17 L-Glutaminyl-tRNA(Gln) + 20 Glycyl-tRNA(Gly) + 5 L-Histidyl-tRNA(His) + 40 L-Isoleucyl-tRNA(Ile) + 54 L-Leucyl-tRNA(Leu) + 39 L-Lysine-tRNA (Lys) + 11 L-Methionyl-tRNA (Met) + 20 L-Phenylalanyl-tRNA(Phe) + 24 L-Prolyl-tRNA(Pro) + 30 L-Seryl-tRNA(Ser) + 24 L-Threonyl-tRNA(Thr) + 3 L-Tryptophanyl-tRNA(Trp) + 30 L-Valyl-tRNA(Val) + 28 L-Aspartyl-tRNA(Asp) + 25 L-Glutamyl-tRNA(Glu) => 1822 H+ + 1822 Phosphate + 911 ADP + 911 GDP + 20 tRNA(Tyr) + 14 tRNA(Ala) + 22 tRNA(Arg) + 25 tRNA(Asn) + 4 tRNA(Cys) + 17 tRNA(Gln) + 20 tRNA(Gly) + 5 tRNA(His) + 40 tRNA(Ile) + 54 tRNA(Leu) + 39 tRNA(Lys) + 11 tRNA(Met) + 20 tRNA(Phe) + 24 tRNA(Pro) + 30 tRNA(Ser) + 24 tRNA(Thr) + 3 tRNA(Trp) + 30 tRNA(Val) + 28 tRNA(Asp) + 25 tRNA (Glu) + PAS_chr4_0852_peptide  (cytoplasm)

17184. AT250_GQ_6800282 folding into c
   AT250_GQ_6800282_peptide => AT250_GQ_6800282_folding  (cytoplasm)

17185. AT250_GQ_6800282 Misfolding
   AT250_GQ_6800282_folding => AT250_GQ_6800282_misfolding  (cytoplasm)

17186. AT250_GQ_6800282 Misfolding
   AT250_GQ_6800282_misfolding => AT250_GQ_6800282_subunit  (cytoplasm)

17187. r_AT250_GQ_6800282_subunit_degradation
   204 H2O + 204 ATP + AT250_GQ_6800282_subunit => 204 H+ + 204 Phosphate + 4 L-Glutamine + 16 L-Glutamate + 204 ADP + 3 L-Methionine + 16 L-Serine + 6 L-Alanine + 9 L-Aspartate + 9 Glycine + 6 L-Asparagine + 2 L-Arginine + 8 L-Phenylalanine + 19 L-Lysine + 3 L-Tyrosine + 10 L-Threonine + 14 L-Leucine + 2 L-Histidine + 19 L-Valine + 6 L-Proline + 6 L-Isoleucine  (cytoplasm)

17188. AT250_GQ_6803480 folding into c
   AT250_GQ_6803480_peptide => AT250_GQ_6803480_folding  (cytoplasm)

17189. AT250_GQ_6803480 Misfolding
   AT250_GQ_6803480_folding => AT250_GQ_6803480_misfolding  (cytoplasm)

17190. AT250_GQ_6803480 Misfolding
   AT250_GQ_6803480_misfolding => AT250_GQ_6803480_subunit  (cytoplasm)

17191. r_AT250_GQ_6803480_subunit_degradation
   179 H2O + 179 ATP + AT250_GQ_6803480_subunit => 179 H+ + 179 Phosphate + 4 L-Glutamine + 7 L-Glutamate + 179 ADP + 3 L-Methionine + 10 L-Serine + 20 L-Alanine + 9 L-Aspartate + 6 Glycine + 9 L-Asparagine + 13 L-Arginine + L-Tryptophan + 2 L-Phenylalanine + 10 L-Lysine + L-Tyrosine + 11 L-Threonine + 10 L-Leucine + 3 L-Histidine + 11 L-Valine + 6 L-Proline + 3 L-Isoleucine  (cytoplasm)

17192. AT250_GQ_6803631 folding into c
   AT250_GQ_6803631_peptide => AT250_GQ_6803631_folding  (cytoplasm)

17193. AT250_GQ_6803631 Misfolding
   AT250_GQ_6803631_folding => AT250_GQ_6803631_misfolding  (cytoplasm)

17194. AT250_GQ_6803631 Misfolding
   AT250_GQ_6803631_misfolding => AT250_GQ_6803631_subunit  (cytoplasm)

17195. r_AT250_GQ_6803631_subunit_degradation
   234 H2O + 234 ATP + AT250_GQ_6803631_subunit => 234 H+ + 234 Phosphate + 13 L-Glutamine + 11 L-Glutamate + 234 ADP + 4 L-Methionine + 10 L-Serine + 11 L-Alanine + 9 L-Aspartate + 12 Glycine + 10 L-Asparagine + 19 L-Arginine + 7 L-Phenylalanine + 21 L-Lysine + 2 L-Tyrosine + 15 L-Threonine + 14 L-Leucine + 3 L-Histidine + 8 L-Valine + 7 L-Proline + 5 L-Isoleucine  (cytoplasm)

17196. AT250_GQ_6804763 folding into c
   AT250_GQ_6804763_peptide => AT250_GQ_6804763_folding  (cytoplasm)

17197. AT250_GQ_6804763 Misfolding
   AT250_GQ_6804763_folding => AT250_GQ_6804763_misfolding  (cytoplasm)

17198. AT250_GQ_6804763 Misfolding
   AT250_GQ_6804763_misfolding => AT250_GQ_6804763_subunit  (cytoplasm)

17199. r_AT250_GQ_6804763_subunit_degradation
   140 H2O + 140 ATP + AT250_GQ_6804763_subunit => 140 H+ + 140 Phosphate + 2 L-Glutamine + 12 L-Glutamate + 140 ADP + 4 L-Methionine + 5 L-Serine + 3 L-Alanine + 6 L-Aspartate + Glycine + 7 L-Asparagine + 10 L-Arginine + L-Tryptophan + 6 L-Phenylalanine + 9 L-Lysine + 2 L-Tyrosine + 7 L-Threonine + 2 L-Cysteine + 13 L-Leucine + 2 L-Histidine + 4 L-Valine + 3 L-Proline + 10 L-Isoleucine  (cytoplasm)

17200. AT250_GQ_6805098 folding into c
   AT250_GQ_6805098_peptide => AT250_GQ_6805098_folding  (cytoplasm)

17201. AT250_GQ_6805098 Misfolding
   AT250_GQ_6805098_folding => AT250_GQ_6805098_misfolding  (cytoplasm)

17202. AT250_GQ_6805098 Misfolding
   AT250_GQ_6805098_misfolding => AT250_GQ_6805098_subunit  (cytoplasm)

17203. r_AT250_GQ_6805098_subunit_degradation
   863 H2O + 863 ATP + AT250_GQ_6805098_subunit => 863 H+ + 863 Phosphate + 26 L-Glutamine + 73 L-Glutamate + 863 ADP + 8 L-Methionine + 57 L-Serine + 51 L-Alanine + 38 L-Aspartate + 30 Glycine + 23 L-Asparagine + 30 L-Arginine + 5 L-Tryptophan + 27 L-Phenylalanine + 67 L-Lysine + 16 L-Tyrosine + 29 L-Threonine + 4 L-Cysteine + 73 L-Leucine + 13 L-Histidine + 47 L-Valine + 15 L-Proline + 33 L-Isoleucine  (cytoplasm)

17204. PAS_FragB_0036 folding into c
   PAS_FragB_0036_peptide => PAS_FragB_0036_folding  (cytoplasm)

17205. PAS_FragB_0036 Misfolding
   PAS_FragB_0036_folding => PAS_FragB_0036_misfolding  (cytoplasm)

17206. PAS_FragB_0036 Misfolding
   PAS_FragB_0036_misfolding => PAS_FragB_0036_subunit  (cytoplasm)

17207. r_PAS_FragB_0036_subunit_degradation
   131 H2O + 131 ATP + PAS_FragB_0036_subunit => 131 H+ + 131 Phosphate + 4 L-Glutamine + 7 L-Glutamate + 131 ADP + 3 L-Methionine + 4 L-Serine + 10 L-Alanine + L-Aspartate + 6 Glycine + 5 L-Asparagine + 13 L-Arginine + 2 L-Phenylalanine + 12 L-Lysine + L-Tyrosine + 6 L-Threonine + 6 L-Leucine + 3 L-Histidine + 9 L-Valine + 3 L-Proline + 7 L-Isoleucine  (cytoplasm)

17208. PAS_FragD_0013 folding into c
   PAS_FragD_0013_peptide => PAS_FragD_0013_folding  (cytoplasm)

17209. PAS_FragD_0013 Misfolding
   PAS_FragD_0013_folding => PAS_FragD_0013_misfolding  (cytoplasm)

17210. PAS_FragD_0013 Misfolding
   PAS_FragD_0013_misfolding => PAS_FragD_0013_subunit  (cytoplasm)

17211. r_PAS_FragD_0013_subunit_degradation
   144 H2O + 144 ATP + PAS_FragD_0013_subunit => 144 H+ + 144 Phosphate + 7 L-Glutamine + 11 L-Glutamate + 144 ADP + 2 L-Methionine + 4 L-Serine + 2 L-Alanine + 4 L-Aspartate + 7 Glycine + 3 L-Asparagine + 8 L-Arginine + L-Tryptophan + 4 L-Phenylalanine + 10 L-Lysine + 8 L-Tyrosine + 6 L-Threonine + 12 L-Leucine + 3 L-Histidine + 7 L-Valine + 6 L-Proline + 7 L-Isoleucine  (cytoplasm)

17212. PAS_FragD_0014 folding into c
   PAS_FragD_0014_peptide => PAS_FragD_0014_folding  (cytoplasm)

17213. PAS_FragD_0014 Misfolding
   PAS_FragD_0014_folding => PAS_FragD_0014_misfolding  (cytoplasm)

17214. PAS_FragD_0014 Misfolding
   PAS_FragD_0014_misfolding => PAS_FragD_0014_subunit  (cytoplasm)

17215. r_PAS_FragD_0014_subunit_degradation
   309 H2O + 309 ATP + PAS_FragD_0014_subunit => 309 H+ + 309 Phosphate + 15 L-Glutamine + 19 L-Glutamate + 309 ADP + 5 L-Methionine + 9 L-Serine + 19 L-Alanine + 11 L-Aspartate + 16 Glycine + 7 L-Asparagine + 25 L-Arginine + 8 L-Phenylalanine + 28 L-Lysine + 6 L-Tyrosine + 8 L-Threonine + 3 L-Cysteine + 17 L-Leucine + 5 L-Histidine + 17 L-Valine + 8 L-Proline + 13 L-Isoleucine  (cytoplasm)

17216. PAS_c034_0038 folding into c
   PAS_c034_0038_peptide => PAS_c034_0038_folding  (cytoplasm)

17217. PAS_c034_0038 Misfolding
   PAS_c034_0038_folding => PAS_c034_0038_misfolding  (cytoplasm)

17218. PAS_c034_0038 Misfolding
   PAS_c034_0038_misfolding => PAS_c034_0038_subunit  (cytoplasm)

17219. r_PAS_c034_0038_subunit_degradation
   353 H2O + 353 ATP + PAS_c034_0038_subunit => 353 H+ + 353 Phosphate + 15 L-Glutamine + 19 L-Glutamate + 353 ADP + 4 L-Methionine + 16 L-Serine + 7 L-Alanine + 25 L-Aspartate + 9 Glycine + 19 L-Asparagine + 6 L-Arginine + L-Tryptophan + 18 L-Phenylalanine + 24 L-Lysine + 11 L-Tyrosine + 10 L-Threonine + 2 L-Cysteine + 47 L-Leucine + 2 L-Histidine + 11 L-Valine + 8 L-Proline + 19 L-Isoleucine  (cytoplasm)

17220. PAS_c131_0011 folding into c
   PAS_c131_0011_peptide => PAS_c131_0011_folding  (cytoplasm)

17221. PAS_c131_0011 Misfolding
   PAS_c131_0011_folding => PAS_c131_0011_misfolding  (cytoplasm)

17222. PAS_c131_0011 Misfolding
   PAS_c131_0011_misfolding => PAS_c131_0011_subunit  (cytoplasm)

17223. r_PAS_c131_0011_subunit_degradation
   172 H2O + 172 ATP + PAS_c131_0011_subunit => 172 H+ + 172 Phosphate + 10 L-Glutamine + 9 L-Glutamate + 172 ADP + 2 L-Methionine + 13 L-Serine + 13 L-Alanine + 13 L-Aspartate + 4 Glycine + 5 L-Asparagine + 10 L-Arginine + 4 L-Tryptophan + 3 L-Phenylalanine + 7 L-Lysine + 3 L-Threonine + 13 L-Leucine + 15 L-Valine + 2 L-Proline + 8 L-Isoleucine  (cytoplasm)

17224. PAS_chr1-1_0031 folding into c
   PAS_chr1-1_0031_peptide => PAS_chr1-1_0031_folding  (cytoplasm)

17225. PAS_chr1-1_0031 Misfolding
   PAS_chr1-1_0031_folding => PAS_chr1-1_0031_misfolding  (cytoplasm)

17226. PAS_chr1-1_0031 Misfolding
   PAS_chr1-1_0031_misfolding => PAS_chr1-1_0031_subunit  (cytoplasm)

17227. r_PAS_chr1-1_0031_subunit_degradation
   529 H2O + 529 ATP + PAS_chr1-1_0031_subunit => 529 H+ + 529 Phosphate + 19 L-Glutamine + 49 L-Glutamate + 529 ADP + 7 L-Methionine + 23 L-Serine + 21 L-Alanine + 29 L-Aspartate + 22 Glycine + 16 L-Asparagine + 25 L-Arginine + 3 L-Tryptophan + 12 L-Phenylalanine + 38 L-Lysine + 14 L-Tyrosine + 23 L-Threonine + 8 L-Cysteine + 33 L-Leucine + 13 L-Histidine + 25 L-Valine + 12 L-Proline + 16 L-Isoleucine  (cytoplasm)

17228. PAS_chr1-1_0076 folding into c
   PAS_chr1-1_0076_peptide => PAS_chr1-1_0076_folding  (cytoplasm)

17229. PAS_chr1-1_0076 Misfolding
   PAS_chr1-1_0076_folding => PAS_chr1-1_0076_misfolding  (cytoplasm)

17230. PAS_chr1-1_0076 Misfolding
   PAS_chr1-1_0076_misfolding => PAS_chr1-1_0076_subunit  (cytoplasm)

17231. r_PAS_chr1-1_0076_subunit_degradation
   169 H2O + 169 ATP + PAS_chr1-1_0076_subunit => 169 H+ + 169 Phosphate + 4 L-Glutamine + 6 L-Glutamate + 169 ADP + 4 L-Methionine + 8 L-Serine + 7 L-Alanine + 6 L-Aspartate + 11 Glycine + 7 L-Asparagine + 9 L-Arginine + L-Tryptophan + 6 L-Phenylalanine + 10 L-Lysine + 3 L-Tyrosine + 7 L-Threonine + L-Cysteine + 10 L-Leucine + 4 L-Histidine + 11 L-Valine + 3 L-Proline + 13 L-Isoleucine  (cytoplasm)

17232. PAS_chr1-1_0183 folding into c
   PAS_chr1-1_0183_peptide => PAS_chr1-1_0183_folding  (cytoplasm)

17233. PAS_chr1-1_0183 Misfolding
   PAS_chr1-1_0183_folding => PAS_chr1-1_0183_misfolding  (cytoplasm)

17234. PAS_chr1-1_0183 Misfolding
   PAS_chr1-1_0183_misfolding => PAS_chr1-1_0183_subunit  (cytoplasm)

17235. r_PAS_chr1-1_0183_subunit_degradation
   282 H2O + 282 ATP + PAS_chr1-1_0183_subunit => 282 H+ + 282 Phosphate + 9 L-Glutamine + 8 L-Glutamate + 282 ADP + 8 L-Methionine + 18 L-Serine + 9 L-Alanine + 13 L-Aspartate + 9 Glycine + 14 L-Asparagine + 9 L-Arginine + L-Tryptophan + 9 L-Phenylalanine + 27 L-Lysine + 5 L-Tyrosine + 8 L-Threonine + 2 L-Cysteine + 27 L-Leucine + 2 L-Histidine + 22 L-Valine + 9 L-Proline + 9 L-Isoleucine  (cytoplasm)

17236. PAS_chr1-1_0186 folding into c
   PAS_chr1-1_0186_peptide => PAS_chr1-1_0186_folding  (cytoplasm)

17237. PAS_chr1-1_0186 Misfolding
   PAS_chr1-1_0186_folding => PAS_chr1-1_0186_misfolding  (cytoplasm)

17238. PAS_chr1-1_0186 Misfolding
   PAS_chr1-1_0186_misfolding => PAS_chr1-1_0186_subunit  (cytoplasm)

17239. r_PAS_chr1-1_0186_subunit_degradation
   867 H2O + 867 ATP + PAS_chr1-1_0186_subunit => 867 H+ + 867 Phosphate + 25 L-Glutamine + 64 L-Glutamate + 867 ADP + 6 L-Methionine + 46 L-Serine + 44 L-Alanine + 44 L-Aspartate + 35 Glycine + 37 L-Asparagine + 32 L-Arginine + 7 L-Tryptophan + 23 L-Phenylalanine + 62 L-Lysine + 17 L-Tyrosine + 36 L-Threonine + 4 L-Cysteine + 68 L-Leucine + 16 L-Histidine + 37 L-Valine + 36 L-Proline + 29 L-Isoleucine  (cytoplasm)

17240. PAS_chr1-1_0189 folding into c
   PAS_chr1-1_0189_peptide => PAS_chr1-1_0189_folding  (cytoplasm)

17241. PAS_chr1-1_0189 Misfolding
   PAS_chr1-1_0189_folding => PAS_chr1-1_0189_misfolding  (cytoplasm)

17242. PAS_chr1-1_0189 Misfolding
   PAS_chr1-1_0189_misfolding => PAS_chr1-1_0189_subunit  (cytoplasm)

17243. r_PAS_chr1-1_0189_subunit_degradation
   214 H2O + 214 ATP + PAS_chr1-1_0189_subunit => 214 H+ + 214 Phosphate + 6 L-Glutamine + 11 L-Glutamate + 214 ADP + 3 L-Methionine + 11 L-Serine + 16 L-Alanine + 9 L-Aspartate + 12 Glycine + 6 L-Asparagine + 8 L-Arginine + 4 L-Phenylalanine + 18 L-Lysine + L-Tyrosine + 6 L-Threonine + L-Cysteine + 10 L-Leucine + 2 L-Histidine + 13 L-Valine + 12 L-Proline + 17 L-Isoleucine  (cytoplasm)

17244. PAS_chr1-1_0199 folding into c
   PAS_chr1-1_0199_peptide => PAS_chr1-1_0199_folding  (cytoplasm)

17245. PAS_chr1-1_0199 Misfolding
   PAS_chr1-1_0199_folding => PAS_chr1-1_0199_misfolding  (cytoplasm)

17246. PAS_chr1-1_0199 Misfolding
   PAS_chr1-1_0199_misfolding => PAS_chr1-1_0199_subunit  (cytoplasm)

17247. r_PAS_chr1-1_0199_subunit_degradation
   907 H2O + 907 ATP + PAS_chr1-1_0199_subunit => 907 H+ + 907 Phosphate + 29 L-Glutamine + 36 L-Glutamate + 907 ADP + 4 L-Methionine + 58 L-Serine + 27 L-Alanine + 50 L-Aspartate + 43 Glycine + 50 L-Asparagine + 26 L-Arginine + 15 L-Tryptophan + 25 L-Phenylalanine + 47 L-Lysine + 17 L-Tyrosine + 37 L-Threonine + 13 L-Cysteine + 78 L-Leucine + 12 L-Histidine + 67 L-Valine + 22 L-Proline + 43 L-Isoleucine  (cytoplasm)

17248. PAS_chr1-1_0216 folding into c
   PAS_chr1-1_0216_peptide => PAS_chr1-1_0216_folding  (cytoplasm)

17249. PAS_chr1-1_0216 Misfolding
   PAS_chr1-1_0216_folding => PAS_chr1-1_0216_misfolding  (cytoplasm)

17250. PAS_chr1-1_0216 Misfolding
   PAS_chr1-1_0216_misfolding => PAS_chr1-1_0216_subunit  (cytoplasm)

17251. r_PAS_chr1-1_0216_subunit_degradation
   315 H2O + 315 ATP + PAS_chr1-1_0216_subunit => 315 H+ + 315 Phosphate + 11 L-Glutamine + 19 L-Glutamate + 315 ADP + 3 L-Methionine + 10 L-Serine + 34 L-Alanine + 8 L-Aspartate + 8 Glycine + 11 L-Asparagine + 11 L-Arginine + 2 L-Tryptophan + 6 L-Phenylalanine + 27 L-Lysine + 6 L-Tyrosine + 14 L-Threonine + L-Cysteine + 25 L-Leucine + 3 L-Histidine + 21 L-Valine + 13 L-Proline + 11 L-Isoleucine  (cytoplasm)

17252. PAS_chr1-1_0219 folding into c
   PAS_chr1-1_0219_peptide => PAS_chr1-1_0219_folding  (cytoplasm)

17253. PAS_chr1-1_0219 Misfolding
   PAS_chr1-1_0219_folding => PAS_chr1-1_0219_misfolding  (cytoplasm)

17254. PAS_chr1-1_0219 Misfolding
   PAS_chr1-1_0219_misfolding => PAS_chr1-1_0219_subunit  (cytoplasm)

17255. r_PAS_chr1-1_0219_subunit_degradation
   330 H2O + 330 ATP + PAS_chr1-1_0219_subunit => 330 H+ + 330 Phosphate + 8 L-Glutamine + 9 L-Glutamate + 330 ADP + 3 L-Methionine + 13 L-Serine + 23 L-Alanine + 8 L-Aspartate + 36 Glycine + 12 L-Asparagine + 24 L-Arginine + L-Tryptophan + 5 L-Phenylalanine + 21 L-Lysine + 5 L-Tyrosine + 14 L-Threonine + 16 L-Leucine + 8 L-Histidine + 17 L-Valine + 11 L-Proline + 21 L-Isoleucine  (cytoplasm)

17256. PAS_chr1-1_0236 folding into c
   PAS_chr1-1_0236_peptide => PAS_chr1-1_0236_folding  (cytoplasm)

17257. PAS_chr1-1_0236 Misfolding
   PAS_chr1-1_0236_folding => PAS_chr1-1_0236_misfolding  (cytoplasm)

17258. PAS_chr1-1_0236 Misfolding
   PAS_chr1-1_0236_misfolding => PAS_chr1-1_0236_subunit  (cytoplasm)

17259. r_PAS_chr1-1_0236_subunit_degradation
   248 H2O + 248 ATP + PAS_chr1-1_0236_subunit => 248 H+ + 248 Phosphate + 6 L-Glutamine + 15 L-Glutamate + 248 ADP + 4 L-Methionine + 12 L-Serine + 8 L-Alanine + 9 L-Aspartate + 12 Glycine + 11 L-Asparagine + 12 L-Arginine + 6 L-Phenylalanine + 18 L-Lysine + 7 L-Tyrosine + 9 L-Threonine + 2 L-Cysteine + 12 L-Leucine + 6 L-Histidine + 24 L-Valine + 3 L-Proline + 16 L-Isoleucine  (cytoplasm)

17260. PAS_chr1-1_0283 folding into c
   PAS_chr1-1_0283_peptide => PAS_chr1-1_0283_folding  (cytoplasm)

17261. PAS_chr1-1_0283 Misfolding
   PAS_chr1-1_0283_folding => PAS_chr1-1_0283_misfolding  (cytoplasm)

17262. PAS_chr1-1_0283 Misfolding
   PAS_chr1-1_0283_misfolding => PAS_chr1-1_0283_subunit  (cytoplasm)

17263. r_PAS_chr1-1_0283_subunit_degradation
   106 H2O + 106 ATP + PAS_chr1-1_0283_subunit => 106 H+ + 106 Phosphate + 4 L-Glutamine + 3 L-Glutamate + 106 ADP + 3 L-Methionine + 5 L-Serine + 6 L-Alanine + 3 L-Aspartate + 4 Glycine + 2 L-Asparagine + 4 L-Arginine + 5 L-Phenylalanine + 6 L-Lysine + 9 L-Threonine + 6 L-Cysteine + 7 L-Leucine + 2 L-Histidine + 8 L-Valine + 5 L-Proline + L-Isoleucine  (cytoplasm)

17264. PAS_chr1-1_0302 folding into c
   PAS_chr1-1_0302_peptide => PAS_chr1-1_0302_folding  (cytoplasm)

17265. PAS_chr1-1_0302 Misfolding
   PAS_chr1-1_0302_folding => PAS_chr1-1_0302_misfolding  (cytoplasm)

17266. PAS_chr1-1_0302 Misfolding
   PAS_chr1-1_0302_misfolding => PAS_chr1-1_0302_subunit  (cytoplasm)

17267. r_PAS_chr1-1_0302_subunit_degradation
   156 H2O + 156 ATP + PAS_chr1-1_0302_subunit => 156 H+ + 156 Phosphate + 7 L-Glutamine + 13 L-Glutamate + 156 ADP + 2 L-Methionine + 4 L-Serine + 16 L-Alanine + 2 L-Aspartate + 2 Glycine + 3 L-Asparagine + 15 L-Arginine + L-Phenylalanine + 17 L-Lysine + 2 L-Tyrosine + 5 L-Threonine + 13 L-Leucine + 2 L-Histidine + 9 L-Valine + 3 L-Proline + 5 L-Isoleucine  (cytoplasm)

17268. PAS_chr1-1_0337 folding into c
   PAS_chr1-1_0337_peptide => PAS_chr1-1_0337_folding  (cytoplasm)

17269. PAS_chr1-1_0337 Misfolding
   PAS_chr1-1_0337_folding => PAS_chr1-1_0337_misfolding  (cytoplasm)

17270. PAS_chr1-1_0337 Misfolding
   PAS_chr1-1_0337_misfolding => PAS_chr1-1_0337_subunit  (cytoplasm)

17271. r_PAS_chr1-1_0337_subunit_degradation
   109 H2O + 109 ATP + PAS_chr1-1_0337_subunit => 109 H+ + 109 Phosphate + 2 L-Glutamine + L-Glutamate + 109 ADP + 5 L-Methionine + 9 L-Serine + 4 L-Alanine + 8 Glycine + 6 L-Asparagine + 11 L-Arginine + L-Tryptophan + 3 L-Phenylalanine + 11 L-Lysine + 3 L-Tyrosine + 8 L-Threonine + 4 L-Cysteine + 3 L-Leucine + 3 L-Histidine + 2 L-Proline + L-Isoleucine  (cytoplasm)

17272. PAS_chr1-1_0345 folding into c
   PAS_chr1-1_0345_peptide => PAS_chr1-1_0345_folding  (cytoplasm)

17273. PAS_chr1-1_0345 Misfolding
   PAS_chr1-1_0345_folding => PAS_chr1-1_0345_misfolding  (cytoplasm)

17274. PAS_chr1-1_0345 Misfolding
   PAS_chr1-1_0345_misfolding => PAS_chr1-1_0345_subunit  (cytoplasm)

17275. r_PAS_chr1-1_0345_subunit_degradation
   386 H2O + 386 ATP + PAS_chr1-1_0345_subunit => 386 H+ + 386 Phosphate + 12 L-Glutamine + 29 L-Glutamate + 386 ADP + 3 L-Methionine + 12 L-Serine + 28 L-Alanine + 17 L-Aspartate + 20 Glycine + 4 L-Asparagine + 21 L-Arginine + 2 L-Tryptophan + 14 L-Phenylalanine + 27 L-Lysine + 18 L-Tyrosine + 18 L-Threonine + L-Cysteine + 23 L-Leucine + 8 L-Histidine + 15 L-Valine + 11 L-Proline + 15 L-Isoleucine  (cytoplasm)

17276. PAS_chr1-1_0363 folding into c
   PAS_chr1-1_0363_peptide => PAS_chr1-1_0363_folding  (cytoplasm)

17277. PAS_chr1-1_0363 Misfolding
   PAS_chr1-1_0363_folding => PAS_chr1-1_0363_misfolding  (cytoplasm)

17278. PAS_chr1-1_0363 Misfolding
   PAS_chr1-1_0363_misfolding => PAS_chr1-1_0363_subunit  (cytoplasm)

17279. r_PAS_chr1-1_0363_subunit_degradation
   2167 H2O + 2167 ATP + PAS_chr1-1_0363_subunit => 2167 H+ + 2167 Phosphate + 70 L-Glutamine + 111 L-Glutamate + 2167 ADP + 29 L-Methionine + 190 L-Serine + 81 L-Alanine + 121 L-Aspartate + 81 Glycine + 94 L-Asparagine + 75 L-Arginine + 10 L-Tryptophan + 74 L-Phenylalanine + 87 L-Lysine + 52 L-Tyrosine + 92 L-Threonine + 20 L-Cysteine + 204 L-Leucine + 28 L-Histidine + 87 L-Valine + 59 L-Proline + 103 L-Isoleucine  (cytoplasm)

17280. PAS_chr1-1_0364 folding into c
   PAS_chr1-1_0364_peptide => PAS_chr1-1_0364_folding  (cytoplasm)

17281. PAS_chr1-1_0364 Misfolding
   PAS_chr1-1_0364_folding => PAS_chr1-1_0364_misfolding  (cytoplasm)

17282. PAS_chr1-1_0364 Misfolding
   PAS_chr1-1_0364_misfolding => PAS_chr1-1_0364_subunit  (cytoplasm)

17283. r_PAS_chr1-1_0364_subunit_degradation
   306 H2O + 306 ATP + PAS_chr1-1_0364_subunit => 306 H+ + 306 Phosphate + 9 L-Glutamine + 19 L-Glutamate + 306 ADP + 4 L-Methionine + 15 L-Serine + 9 L-Alanine + 16 L-Aspartate + 13 Glycine + 9 L-Asparagine + 12 L-Arginine + 2 L-Tryptophan + 9 L-Phenylalanine + 26 L-Lysine + 10 L-Tyrosine + 14 L-Threonine + 3 L-Cysteine + 19 L-Leucine + 2 L-Histidine + 21 L-Valine + 9 L-Proline + 16 L-Isoleucine  (cytoplasm)

17284. PAS_chr1-1_0382 folding into c
   PAS_chr1-1_0382_peptide => PAS_chr1-1_0382_folding  (cytoplasm)

17285. PAS_chr1-1_0382 Misfolding
   PAS_chr1-1_0382_folding => PAS_chr1-1_0382_misfolding  (cytoplasm)

17286. PAS_chr1-1_0382 Misfolding
   PAS_chr1-1_0382_misfolding => PAS_chr1-1_0382_subunit  (cytoplasm)

17287. r_PAS_chr1-1_0382_subunit_degradation
   248 H2O + 248 ATP + PAS_chr1-1_0382_subunit => 248 H+ + 248 Phosphate + 6 L-Glutamine + 15 L-Glutamate + 248 ADP + 4 L-Methionine + 12 L-Serine + 8 L-Alanine + 9 L-Aspartate + 12 Glycine + 12 L-Asparagine + 12 L-Arginine + 6 L-Phenylalanine + 18 L-Lysine + 7 L-Tyrosine + 9 L-Threonine + 2 L-Cysteine + 12 L-Leucine + 5 L-Histidine + 23 L-Valine + 3 L-Proline + 17 L-Isoleucine  (cytoplasm)

17288. PAS_chr1-1_0439 folding into c
   PAS_chr1-1_0439_peptide => PAS_chr1-1_0439_folding  (cytoplasm)

17289. PAS_chr1-1_0439 Misfolding
   PAS_chr1-1_0439_folding => PAS_chr1-1_0439_misfolding  (cytoplasm)

17290. PAS_chr1-1_0439 Misfolding
   PAS_chr1-1_0439_misfolding => PAS_chr1-1_0439_subunit  (cytoplasm)

17291. r_PAS_chr1-1_0439_subunit_degradation
   260 H2O + 260 ATP + PAS_chr1-1_0439_subunit => 260 H+ + 260 Phosphate + 8 L-Glutamine + 16 L-Glutamate + 260 ADP + 2 L-Methionine + 20 L-Serine + 17 L-Alanine + 5 L-Aspartate + 18 Glycine + 5 L-Asparagine + 22 L-Arginine + 2 L-Tryptophan + 7 L-Phenylalanine + 18 L-Lysine + 6 L-Tyrosine + 12 L-Threonine + 2 L-Cysteine + 15 L-Leucine + 5 L-Histidine + 8 L-Valine + 5 L-Proline + 8 L-Isoleucine  (cytoplasm)

17292. PAS_chr1-1_0446 folding into c
   PAS_chr1-1_0446_peptide => PAS_chr1-1_0446_folding  (cytoplasm)

17293. PAS_chr1-1_0446 Misfolding
   PAS_chr1-1_0446_folding => PAS_chr1-1_0446_misfolding  (cytoplasm)

17294. PAS_chr1-1_0446 Misfolding
   PAS_chr1-1_0446_misfolding => PAS_chr1-1_0446_subunit  (cytoplasm)

17295. r_PAS_chr1-1_0446_subunit_degradation
   510 H2O + 510 ATP + PAS_chr1-1_0446_subunit => 510 H+ + 510 Phosphate + 10 L-Glutamine + 26 L-Glutamate + 510 ADP + 6 L-Methionine + 45 L-Serine + 19 L-Alanine + 26 L-Aspartate + 19 Glycine + 15 L-Asparagine + 13 L-Arginine + 6 L-Tryptophan + 16 L-Phenylalanine + 34 L-Lysine + 11 L-Tyrosine + 27 L-Threonine + 6 L-Cysteine + 36 L-Leucine + 12 L-Histidine + 33 L-Valine + 8 L-Proline + 26 L-Isoleucine  (cytoplasm)

17296. PAS_chr1-3_0034 folding into c
   PAS_chr1-3_0034_peptide => PAS_chr1-3_0034_folding  (cytoplasm)

17297. PAS_chr1-3_0034 Misfolding
   PAS_chr1-3_0034_folding => PAS_chr1-3_0034_misfolding  (cytoplasm)

17298. PAS_chr1-3_0034 Misfolding
   PAS_chr1-3_0034_misfolding => PAS_chr1-3_0034_subunit  (cytoplasm)

17299. r_PAS_chr1-3_0034_subunit_degradation
   440 H2O + 440 ATP + PAS_chr1-3_0034_subunit => 440 H+ + 440 Phosphate + 11 L-Glutamine + 15 L-Glutamate + 440 ADP + 5 L-Methionine + 26 L-Serine + 36 L-Alanine + 8 L-Aspartate + 26 Glycine + 17 L-Asparagine + 26 L-Arginine + 4 L-Tryptophan + 8 L-Phenylalanine + 28 L-Lysine + 6 L-Tyrosine + 20 L-Threonine + 2 L-Cysteine + 27 L-Leucine + 8 L-Histidine + 29 L-Valine + 16 L-Proline + 22 L-Isoleucine  (cytoplasm)

17300. PAS_chr1-3_0068 folding into c
   PAS_chr1-3_0068_peptide => PAS_chr1-3_0068_folding  (cytoplasm)

17301. PAS_chr1-3_0068 Misfolding
   PAS_chr1-3_0068_folding => PAS_chr1-3_0068_misfolding  (cytoplasm)

17302. PAS_chr1-3_0068 Misfolding
   PAS_chr1-3_0068_misfolding => PAS_chr1-3_0068_subunit  (cytoplasm)